AGORA2 Sarcina nov ERR1203922: Pentose and glucuronate interconversions
Organism: Sarcina nov ERR1203922
4 reactions and 4 genes.

1. 2-dehydro-3-deoxygluconokinase, EC 2.7.1.178, 2.7.1.45
   2-Dehydro-3-deoxy-D-gluconate + ATP -> 2-Dehydro-3-deoxy-D-gluconate 6-phosphate + ADP + H+  (cytosol)
   Genes: ERR1203922.contigs.RAST.CDS.2

2. Lacaldehyde reductase (R-propane-1,2-diol forming), NADPH, EC 1.1.1.21
   H+ + (R)-lactaldehyde + NADPH <-> (R)-propane-1,2-diol + NADP+  (cytosol)
   Genes: ERR1203922.contigs.RAST.CDS.1649

3. L-ribulose-phosphate 4-epimerase, EC 5.1.3.4
   L-Ribulose 5-phosphate <-> D-xylulose 5-phosphate(2-)  (cytosol)
   Genes: ERR1203922.contigs.RAST.CDS.1222

4. Rhamnulokinase, EC 2.7.1.5
   ATP + L-xylulose <-> ADP + H+ + L-Xylulose 1-phosphate  (cytosol)
   Genes: ERR1203922.contigs.RAST.CDS.841

Genes: ERR1203922.contigs.RAST.CDS.2, ERR1203922.contigs.RAST.CDS.1649, ERR1203922.contigs.RAST.CDS.1222, ERR1203922.contigs.RAST.CDS.841